862515.4 (emmamglass/ProbioticsAndWomensHealth): genome-scale metabolic model of Hoylesella marshii DSM 16973 = JCM 13450
File 862515.4.sbml in the GitHub repository emmamglass/ProbioticsAndWomensHealth.

The model has 862 reactions, 918 metabolites and 555 genes. Metabolites by compartment: cytosol 868, extracellular 50.
The model file names no subsystems; reactions are grouped by the subsystem or pathway that their identifiers have in BiGG, VMH, KEGG or MetaCyc, so a group may be only a fragment of its pathway.

Subsystems (reactions, genes):
- Reactions with no subsystem: 94, 73
- Purine metabolism: 65, 55
- Pyrimidine metabolism: 58, 42
- Exchange and demand reactions: 51, 0
- Transport: 42, 0
- Fatty acid biosynthesis: 41, 22
- Glycolysis / Gluconeogenesis: 26, 27
- Porphyrin and chlorophyll metabolism: 18, 20
- Glycine, serine and threonine metabolism: 16, 18
- Nicotinate and nicotinamide metabolism: 15, 18
- Ubiquinone and other terpenoid-quinone biosynthesis: 15, 16
- Terpenoid backbone biosynthesis: 15, 10
- Lipopolysaccharide biosynthesis: 14, 17
- One carbon pool by folate: 14, 8
- Arginine and proline metabolism: 13, 11
- Cysteine and methionine metabolism: 13, 19
- Folate biosynthesis: 13, 12
- Pentose phosphate pathway: 12, 14
- Valine, leucine and isoleucine degradation: 12, 7
- Phenylalanine, tyrosine and tryptophan biosynthesis: 12, 14
- Lysine biosynthesis: 12, 10
- Pantothenate and CoA biosynthesis: 11, 8
- Amino sugar and nucleotide sugar metabolism: 10, 10
- Fructose and mannose metabolism: 10, 15
- Alanine, aspartate and glutamate metabolism: 10, 12
- Riboflavin metabolism: 10, 8
- Phenylalanine metabolism: 9, 11
- Drug metabolism - other enzymes: 9, 9
- Thiamine metabolism: 9, 12
- Pyruvate metabolism: 8, 11
- Peptidoglycan biosynthesis: 8, 10
- Glycerophospholipid metabolism: 7, 8
- Galactose metabolism: 7, 5
- Chlorocyclohexane and chlorobenzene degradation: 6, 3
- Glyoxylate and dicarboxylate metabolism: 6, 12
- Streptomycin biosynthesis: 6, 9
- Methane metabolism: 6, 6
- Histidine metabolism: 5, 7
- Starch and sucrose metabolism: 5, 8
- Carotenoid biosynthesis: 5, 1
- Citrate cycle (TCA cycle): 4, 12
- Toluene degradation: 4, 3
- D-Glutamine and D-glutamate metabolism: 4, 4
- Selenocompound metabolism: 4, 13
- Nitrogen metabolism: 4, 10
- Vitamin B6 metabolism: 4, 4
- C5-Branched dibasic acid metabolism: 4, 3
- Propanoate metabolism: 4, 4
- Monoterpenoid biosynthesis: 4, 1
- Fatty Acid Degradation: 4, 2
- Glutathione metabolism: 3, 5
- Biotin metabolism: 3, 2
- Pentose and glucuronate interconversions: 3, 3
- D-Alanine metabolism: 3, 4
- beta-Alanine metabolism: 3, 3
- Lipoic acid metabolism: 3, 3
- Glycerolipid metabolism: 3, 3
- Inositol phosphate metabolism: 3, 3
- N-Glycan biosynthesis: 3, 6
- fatty acid beta-oxidation II (peroxisome): 3, 2
- Tyrosine metabolism: 3, 1
- Styrene degradation: 2, 3
- Xylene degradation: 2, 1
- Benzoate degradation: 2, 1
- Butirosin and neomycin biosynthesis: 2, 2
- Carbon fixation in photosynthetic organisms: 2, 4
- Caprolactam degradation: 2, 2
- Ascorbate and aldarate metabolism: 2, 2
- Sulfur metabolism: 2, 1
- Sphingolipid metabolism: 2, 2
- Fluorobenzoate degradation: 2, 2
- Arachidonic acid metabolism: 2, 1
- Tryptophan metabolism: 2, 3
- Taurine and hypotaurine metabolism: 2, 2
- capsaicin biosynthesis: 2, 0
- Glycosphingolipid biosynthesis - ganglio series: 1, 1
- Biosynthesis of unsaturated fatty acids: 1, 5
- Biosynthesis of ansamycins: 1, 3
- Kdo transfer to lipid IVA III (Chlamydia): 1, 1
- Synthesis and degradation of ketone bodies: 1, 1
- enterobacterial common antigen biosynthesis: 1, 3
- beta-alanine biosynthesis II: 1, 2
- superpathway of seleno-compound metabolism: 1, 2
- Phosphonate and phosphinate metabolism: 1, 1
- dTDP-3-acetamido-alpha-D-fucose biosynthesis: 1, 1
- Limonene and pinene degradation: 1, 1
- pyruvate fermentation to acetate and lactate I: 1, 1
- superpathway of cytosolic glycolysis (plants), pyruvate dehydrogenase and TCA cycle: 1, 1
- superpathway of (Kdo)2-lipid A biosynthesis: 1, 1
- Polyketide sugar unit biosynthesis: 1, 1
- molybdenum cofactor biosynthesis: 1, 2
- Aminobenzoate degradation: 1, 2
- Rapoport-Luebering glycolytic shunt: 1, 1
- Phenylpropanoid biosynthesis: 1, 1
- Chloroalkane and chloroalkene degradation: 1, 1
- lactose degradation II: 1, 1
- Carbon fixation pathways in prokaryotes: 1, 0
- L-leucine degradation I: 1, 0
- superpathway of fatty acid biosynthesis initiation (E. coli): 1, 0
- toluene degradation IV (aerobic) (via catechol): 1, 0
- L-lysine degradation VI: 1, 0
- Lysine degradation: 1, 0
- L-lysine biosynthesis I: 1, 0
- orthanilate degradation: 1, 0
- poly(ribitol phosphate) wall teichoic acid biosynthesis I (B. subtilis): 1, 0
- nitrite-dependent anaerobic methane oxidation: 1, 0
- oleoresin monoterpene volatiles biosynthesis: 1, 0
- mevalonate pathway II (archaea): 1, 0
- rubber biosynthesis: 1, 0
- Tropane, piperidine and pyridine alkaloid biosynthesis: 1, 0
- iron reduction and absorption: 1, 0
- nitrogen fixation II (flavodoxin): 1, 0
- nitrate reduction I (denitrification): 1, 0
- 4-aminophenol degradation: 1, 0
- L-lysine degradation XI (mammalian): 1, 0
- Bisphenol degradation: 1, 0
- 2-amino-3-carboxymuconate semialdehyde degradation to glutaryl-CoA: 1, 0
- assimilatory sulfate reduction II: 1, 0

Biomass reaction Biomass Reaction: 0.4 Protein biosynthesis + 0.15 RNA transcription + 0.05 DNA replication + 0.05 Lipid + 0.2 Cell Wall polymer + 0.2 Cofactor Pool + 20 H2O + 20 ATP => Biomass + 20 ADP + 20 Phosphate